al1.chip14-batch10.240401_constrained (YahyaFarooqi/AntiGEM): Purine and Pyrimidine Biosynthesis
Organism: Bacillus subtilis subsp. subtilis str. 168
16 reactions and 15 genes.
The model file names no subsystems; reactions are grouped by the subsystem or pathway that their identifiers have in BiGG, VMH, KEGG or MetaCyc, so a group may be only a fragment of its pathway.

- L-Aspartate + Carbamoyl phosphate => N-Carbamoyl-L-aspartate + H+ + Phosphate in the cytosol. Aspartate carbamoyltransferase (EC 2.1.3.2), encoded by pyrB [BSU15490]. Rhea 20015, 20014; KEGG R01397; MetaNetX MNXR96080.
- N-Carbamoyl-L-aspartate + H+ => (S)-Dihydroorotate + H2O in the cytosol. Dihydroorotase (EC 3.5.2.3), encoded by pyrC [BSU15500]. Rhea 24296, 24298; KEGG R01993; MetaNetX MNXR97428.
- (S)-Dihydroorotate + O2 => Hydrogen peroxide + Orotate in the cytosol. Dihydoorotic acid dehydrogenase  irreversible (EC 1.3.99.11), encoded by pyrK [BSU15530] and pyrD [BSU15540]. Rhea 15444, 15442; MetaNetX MNXR97426.
- Orotate + 5-Phospho-alpha-D-ribose 1-diphosphate => Orotidine 5'-phosphate + Diphosphate in the cytosol. Orotate phosphoribosyltransferase (EC 2.4.2.10), encoded by pyrE [BSU15560]. Rhea 10381, 10383; KEGG R01870; MetaNetX MNXR102231.
- H+ + Orotidine 5'-phosphate => CO2 + UMP in the cytosol. Orotidine-5'-phosphate decarboxylase (EC 4.1.1.23), encoded by pyrF [BSU15550]. Rhea 11597, 11599; KEGG R00965; MetaNetX MNXR102190.
- L-Glutamine + H2O + 5-Phospho-alpha-D-ribose 1-diphosphate => L-Glutamate + Diphosphate + 5-Phospho-beta-D-ribosylamine in the cytosol. Glutamine phosphoribosyldiphosphate amidotransferase (EC 2.4.2.14), encoded by purF [BSU06490]. Rhea 14905, 14908; KEGG R01072; MetaNetX MNXR100287.
- ATP + Glycine + 5-Phospho-beta-D-ribosylamine => ADP + N1-(5-Phospho-D-ribosyl)glycinamide + H+ + Phosphate in the cytosol. Phosphoribosylglycinamide synthase (EC 6.3.4.13), encoded by purD [BSU06530]. KEGG R04144; MetaNetX MNXR103139.
- 10-Formyltetrahydrofolate + N1-(5-Phospho-D-ribosyl)glycinamide => N2-Formyl-N1-(5-phospho-D-ribosyl)glycinamide + H+ + 5,6,7,8-Tetrahydrofolate in the cytosol. Phosphoribosylglycinamide formyltransferase (EC 2.1.2.2), encoded by purN [BSU06510]. Rhea 15053, 15054; KEGG R04325; MetaNetX MNXR99623.
- 5-amino-1-(5-phospho-D-ribosyl)imidazole-4-carboxylate + L-Aspartate + ATP => (S)-2-[5-Amino-1-(5-phospho-D-ribosyl)imidazole-4-carboxamido]succinate + ADP + H+ + Phosphate in the cytosol. Phosphoribosylaminoimidazolesuccinocarboxamide synthase (EC 6.3.2.6), encoded by purC [BSU06450]. Rhea 22631, 22628; KEGG R04591; MetaNetX MNXR108987.
- (S)-2-[5-Amino-1-(5-phospho-D-ribosyl)imidazole-4-carboxamido]succinate => 5-Amino-1-(5-Phospho-D-ribosyl)imidazole-4-carboxamide + Fumarate in the cytosol. Adenylosuccinate lyase (EC 4.3.2.2), encoded by purB [BSU06440]. Rhea 23920, 23923; KEGG R04559; MetaNetX MNXR108966.
- 10-Formyltetrahydrofolate + 5-Amino-1-(5-Phospho-D-ribosyl)imidazole-4-carboxamide => 5-Formamido-1-(5-phospho-D-ribosyl)imidazole-4-carboxamide + 5,6,7,8-Tetrahydrofolate in the cytosol. Phosphoribosylaminoimidazolecarboxamide formyltransferase (EC 2.1.2.3), encoded by purH [BSU06520]. Rhea 22192, 22193; KEGG R04560; MetaNetX MNXR95639.
- 5-Formamido-1-(5-phospho-D-ribosyl)imidazole-4-carboxamide => H2O + IMP in the cytosol. IMP cyclohydrolase (EC 2.1.2.3, 3.5.4.10), encoded by purH [BSU06520]. Rhea 18446, 18445; KEGG R01127; MetaNetX MNXR100783.
- L-Aspartate + GTP + IMP => N6-(1,2-Dicarboxyethyl)-AMP + GDP + 2 H+ + Phosphate in the cytosol. Adenylosuccinate synthase (EC 6.3.4.4), encoded by purA [BSU40420]. Rhea 15755, 15756; KEGG R01135; MetaNetX MNXR95495.
- N6-(1,2-Dicarboxyethyl)-AMP => AMP + Fumarate in the cytosol. Adenylsuccinate lyase (EC 4.3.2.2), encoded by purB [BSU06440]. Rhea 16854, 16853; KEGG R01083; MetaNetX MNXR95493.
- H2O + IMP + Nicotinamide adenine dinucleotide => H+ + Nicotinamide adenine dinucleotide - reduced + Xanthosine 5'-phosphate in the cytosol. IMP dehydrogenase (EC 1.1.1.205), encoded by guaB [BSU00090]. Rhea 11711, 11710; KEGG R01130; MetaNetX MNXR100830.
- ATP + L-Glutamine + H2O + Xanthosine 5'-phosphate => AMP + L-Glutamate + GMP + 2 H+ + Diphosphate in the cytosol. GMP synthase (EC 6.3.5.2), encoded by guaA [BSU06360]. Rhea 11680, 11682; KEGG R01231; MetaNetX MNXR100384.

Genes: purB, purA, purH, pyrB, pyrC, pyrK, pyrD, purF, purN, guaA, guaB, purD, purC, pyrF, pyrE